Desulfovibrio sp. 3_1_syn3 (cgj-tang/MAMBO_MCMC_run), a genome-scale metabolic model of Desulfovibrio sp.: subsystems with one or two reactions
The model file names no subsystems; reactions are grouped by the subsystem or pathway that their identifiers have in BiGG, VMH, KEGG or MetaCyc, so a group may be only a fragment of its pathway.

Energy Production and Conversion
- H+ + pyruvate + Thiamine diphosphate → CO2 + Hydroxy ethyl Thiamin diphosphate in the cytosol. pyruvatethiamin diphosphate acetaldehydetransferase (EC 2.2.1.6), encoded by (457398.5.peg.2513 [g30] or 457398.5.peg.740 [g31]) and 457398.5.peg.2514 [g32].

Vitamin B12 metabolism
- Adenosyl cobinamide + GTP → Adenosyl cobinamide phosphate + GDP + H+ in the cytosol. Adenosyl cobinamide kinase (GTP) (EC 2.7.1.156), encoded by 0000000.0.peg.2901 [g23].
- Co2+ + sirohydrochlorin → cobalt-precorrin 2 + H+ in the cytosol. sirohydrochlorin cobaltochelatase, irreversible (EC 4.99.1.3), encoded by 0000000.0.peg.2951 [g535] or 0000000.0.peg.570 [g536].

Selenoamino acid metabolism
- Adenylylselenate + ATP → 3'-Phosphoadenylylselenate + ADP + H+ in the cytosol. adenylyl-selenate kinase (EC 2.7.1.25), encoded by 457398.5.peg.460 [g56].
- ATP + H2O + Selenide → AMP + phosphate + Selenophosphate in the cytosol. Selenophosphate synthase (EC 2.7.9.3), encoded by 0000000.0.peg.2552 [g531].

Aminosugars metabolism
- N,N-diacetylchitobiose + H2O ⇌ 2 N-acetyl-D-glucosamine in the cytosol. Hexosaminidase (EC 3.2.1.52), encoded by 0000000.0.peg.2651 [g68].
- UDP-N-acetyl-alpha-D-glucosamine(2-) ⇌ UDP-N-acetyl-D-galactosamine(2-) in the cytosol. UDP-N-acetylglucosamine 4-epimerase (EC 5.1.3.7), encoded by 0000000.0.peg.423 [g596] or 0000000.0.peg.520 [g597] or 0000000.0.peg.673 [g598] or 0000000.0.peg.735 [g599].

Thiamine metabolism
- 5-amino-1-(5-phospho-D-ribosyl)imidazole + H2O → 4-Amino-5-hydroxymethyl-2-methylpyrimidine + glycolaldehyde + 0.5 O2 + phosphate in the cytosol. 4-amino-5-hydroxymethyl-2-methylpyrimidine synthetase, encoded by 0000000.0.peg.2347 [g69].

Vitamin B6 metabolism
- 2-Amino-3-oxo-4-phosphonooxybutyrate + H+ → 3-Amino-2-oxopropyl phosphate + CO2 in the cytosol. 4-hydroxythreonine-4-phosphate dehydrogenase (EC 1.1.1.262), no gene assigned.

Phenylalanine, tyrosine and tryptophan biosynthesis
- chorismate + Ammonium → anthranilate + H2O + H+ + pyruvate in the cytosol. anthranilate synthase 2 (EC 4.1.3.27), encoded by 457398.5.peg.2227 [g94] and 457398.5.peg.2228 [g95].
- N-(5-Phospho-D-ribosyl)anthranilate ⇌ 1-(2-Carboxyphenylamino)-1-deoxy-D-ribulose 5-phosphate in the cytosol. phosphoribosylanthranilate isomerase (EC 5.3.1.24), encoded by 457398.5.peg.2225 [g497].

Urea cycle/amino group metabolism
- L-argininium(1+) + H2O → Ornithine + Urea in the cytosol. arginase (EC 3.5.3.1), encoded by 0000000.0.peg.1553 [g110].

Biotin metabolism
- Holocarboxylase (biotin covalent bound to Lys residue of apoC) + ATP + Bicarbonate → ADP + Carboxybiotin-carboxyl-carrier protein + H+ + phosphate in the cytosol. biotin-carboxyl-carrier-protein:carbon-dioxide ligase (ADP-forming), encoded by 0000000.0.peg.1152 [g139].

Nitrogen metabolism
- Carbamate + 2 H+ ⇌ CO2 + Ammonium in the cytosol. carbamate hydro-lyase (EC 4.2.1.104), no gene assigned.
- CO2 + H2O ⇌ H+ + Bicarbonate in the cytosol. carboxylic acid dissociation (EC 4.2.1.1), no gene assigned.

Transport, Inner Membrane
- cellobiose [extracellular] + Phosphoenolpyruvate [cytosol] → 6-Phospho-beta-D-glucosyl-(1,4)-D-glucose [cytosol] + pyruvate [cytosol]. cellobiose transport via PEPPyr PTS, encoded by 0000000.0.peg.232 [g152].

Methane metabolism
- CoM-S-S-CoB + Dihydromethanophenazine ⇌ Coenzyme B + Coenzyme M + Methanophenazine in the cytosol. Coenzyme B:coenzyme M:methanophenazine oxidoreductase (EC 1.8.98.1), encoded by (0000000.0.peg.894 [g162] and 0000000.0.peg.895 [g163] and 0000000.0.peg.896 [g164]) or 0000000.0.peg.907 [g165].
- Formate + NAD+ → CO2 + NADH in the cytosol. formate dehydrogenase (EC 1.2.1.2), encoded by (0000000.0.peg.1843 [g241] and 0000000.0.peg.1848 [g242]) or 0000000.0.peg.2882 [g243].

Redox Metabolism
- 2 H+ [cytosol] + Menaquinol 8 [cytosol] + 0.5 O2 [cytosol] → H2O [cytosol] + 2 H+ [extracellular] + Menaquinone 8 [cytosol]. cytochrome oxidase bd (menaquinol-8: 2 protons) (EC 1.10.3.12), encoded by 0000000.0.peg.249 [g180] and 0000000.0.peg.250 [g181].

Riboflavin metabolism
- GTP + 3 H2O → 2,5-Diamino-6-hydroxy-4-(5-phosphoribosylamino)-pyrimidine + Formate + 2 H+ + Diphosphate in the cytosol. GTP cyclohydrolase II (EC 3.5.4.25), encoded by 0000000.0.peg.38 [g190].
- 2,5-Diamino-6-hydroxy-4-(5-phosphoribosylamino)-pyrimidine + H2O + H+ → 5-Amino-6-(5-phosphoribosylamino)uracil + Ammonium in the cytosol. diaminohydroxyphosphoribosylaminopyrimidine deaminase (EC 3.5.4.26), encoded by 0000000.0.peg.1748 [g98].

Tetrahydrobiopterin
- 6,7-dihydrobiopterin + H+ + NADH → NAD+ + 5,6,7,8-tetrahydrobiopterin in the cytosol. 6,7-dihydropteridine reductase (EC 1.6.99.7), encoded by 0000000.0.peg.2088 [g206].

Folate biosynthesis
- 2-Amino-4-hydroxy-6-hydroxymethyl-7,8-dihydropteridine + 4-Aminobenzoate → Dihydropteroate + H2O in the cytosol. dihydropteroate synthase (EC 2.5.1.15), encoded by 0000000.0.peg.2208 [g207].

Fatty Acid Degradation
- ATP + CoA + tetradecanoate (n-C14:0) ⇌ AMP + Diphosphate + Tetradecanoyl-CoA (n-C14:0CoA) in the cytosol. fatty-acid--CoA ligase (tetradecanoate) (EC 6.2.1.3), encoded by 0000000.0.peg.1382 [g227] or 0000000.0.peg.1573 [g228] or 0000000.0.peg.1576 [g229] or 0000000.0.peg.1583 [g230] or (0000000.0.peg.1586 [g231] and 0000000.0.peg.1588 [g232] and 0000000.0.peg.1589 [g233]) or 0000000.0.peg.2845 [g234] or 0000000.0.peg.2979 [g235] or 0000000.0.peg.714 [g236].

Fructose and mannose metabolism
- D-Fructose 1-phosphate ⇌ Dihydroxyacetone phosphate + D-Glyceraldehyde in the cytosol. D-Fructose 1-phosphate D-glyceraldehyde-3-phosphate-lyase (EC 4.1.2.13), encoded by 0000000.0.peg.481 [g238].
- GDP-4-dehydro-6-deoxy-alpha-D-mannose(2-) + H+ + NADPH → GDP-L-fucose(2-) + NADP+ in the cytosol. GDP-L-fucose synthase (EC 1.1.1.271), encoded by 0000000.0.peg.748 [g280].

Starch and sucrose metabolism
- Glycogen + H+ + phosphate ⇌ D-Glucose 1-phosphate + glycogen(n-1) in the cytosol. Glycogen phosphorylase (EC 2.4.1.1), encoded by 0000000.0.peg.2380 [g282].
- CTP + D-Glucose 1-phosphate + H+ ⇌ CDPglucose + Diphosphate in the cytosol. Glucose-1-phosphate cytidylyltransferase (EC 2.7.7.33), encoded by 0000000.0.peg.2830 [g259].

Galactose metabolism
- D-Glucose 1-phosphate + H+ + UTP ⇌ Diphosphate + UDPglucose in the cytosol. UTP-glucose-1-phosphate uridylyltransferase (EC 2.7.7.9), encoded by 0000000.0.peg.2203 [g268].

Purine synthesis
- ATP + Glycine + 5-Phospho-beta-D-ribosylamine → ADP + N1-(5-Phospho-D-ribosyl)glycinamide + H+ + phosphate in the cytosol. phosphoribosylglycinamide synthetase (EC 6.3.4.13), encoded by 457398.5.peg.763 [g496].
- 10-Formyltetrahydrofolate + N1-(5-Phospho-D-ribosyl)glycinamide → N2-Formyl-N1-(5-phospho-D-ribosyl)glycinamide + H+ + 5,6,7,8-Tetrahydrofolate in the cytosol. phosphoribosylglycinamide formyltransferase, irreversible (EC 2.1.2.2), encoded by 457398.5.peg.853 [g271].

Glycine, serine and threonine metabolism
- Glycine + H+ + Lipoylprotein → S-Aminomethyldihydrolipoylprotein + CO2 in the cytosol. glycine-cleavage complex (EC 1.4.4.2), encoded by 0000000.0.peg.221 [g273] and 0000000.0.peg.222 [g274].

One carbon pool by folate
- S-Aminomethyldihydrolipoylprotein + 5,6,7,8-Tetrahydrofolate → Dihydrolipolprotein + 5,10-Methylenetetrahydrofolate + Ammonium in the cytosol. glycine cleavage complex (EC 2.1.2.10), encoded by 0000000.0.peg.1445 [g275] and 0000000.0.peg.224 [g276] and 0000000.0.peg.225 [g277].

Stickland Reaction
- glycine betaine + 2 H+ + NADH + phosphate → Acetyl phosphate + H2O + NAD+ + trimethylamine in the cytosol. Betaine reductase (EC 1.21.4.4), no gene assigned.

Methylglyoxal Metabolism
- H2O + (R)-S-lactoylglutathionate(1-) → Reduced glutathione + H+ + (R)-lactate in the cytosol. hydroxyacylglutathione hydrolase (EC 3.1.2.6), encoded by 0000000.0.peg.2085 [g314].
- Reduced glutathione + methylglyoxal → (R)-S-lactoylglutathionate(1-) in the cytosol. lactoylglutathione lyase (EC 4.4.1.5), encoded by 0000000.0.peg.1945 [g384].

Alternate Carbon and Nitrogen source, Dipeptide Metabolism
- Glycylphenylalanine + H2O ⇌ Glycine + L-phenylalanine in the cytosol. hydrolysis of glycylphenylalanine (EC 3.4.11.2, 3.4.13), encoded by 0000000.0.peg.2559 [g76] or 0000000.0.peg.427 [g77] or 0000000.0.peg.855 [g78].

Purine metabolism
- Glycine + 2 H+ + NADH + phosphate → Acetyl phosphate + H2O + NAD+ + Ammonium in the cytosol. Glycine reductase (EC 1.21.4.2), no gene assigned.
- ATP + IDP(3-) ⇌ ADP + ITP(3-) in the cytosol. nucleoside-diphosphate kinase (ATP:IDP) (EC 2.7.4.6), encoded by 0000000.0.peg.2800 [g414].

Amino acids and related molecules
- 2-Oxoglutarate + L-Histidinol phosphate ⇌ L-glutamate(1-) + 3-(Imidazol-4-yl)-2-oxopropyl phosphate in the cytosol. Histidinol-phosphate aminotransferase (EC 2.6.1.9), encoded by 457398.5.peg.727 [g344].

Energy Metabolism
- Hydrogen [cytosol] + 2 H+ [cytosol] + Menaquinone 8 [cytosol] → 2 H+ [extracellular] + Menaquinol 8 [cytosol]. Hydrogenase (menaquinone8: 2 protons) (EC 1.12.99.6), encoded by 0000000.0.peg.1783 [g347] and 0000000.0.peg.1784 [g348].

Channel-type facilitator
- H+ [extracellular] + potassium [cytosol] ⇌ H+ [cytosol] + potassium [extracellular]. potassium proton antiporter, encoded by 0000000.0.peg.1512 [g381] or 0000000.0.peg.2349 [g382].

Phenylalanine metabolism
- L-Arogenate + Oxaloacetate ⇌ L-aspartate(1-) + Prephenate in the cytosol. L-arogenate:2-oxoglutarate aminotransferase (EC 2.6.1.57), encoded by 457398.5.peg.727 [g344] or 457398.5.peg.902 [g126].

Tyrosine metabolism
- L-Arogenate + NAD+ ⇌ CO2 + NADH + L-tyrosine in the cytosol. Arogenate dehydrogenase (NAD+) (EC 1.3.1.43), encoded by 457398.5.peg.1065 [g386].

Anaplerotic Reactions
- (S)-malate(2-) + NADP+ → CO2 + NADPH + pyruvate in the cytosol. malic enzyme (NADP) (EC 1.1.1.40), encoded by 0000000.0.peg.2873 [g395].
- H2O + Diphosphate → H+ + 2 phosphate in the cytosol. inorganic diphosphatase (EC 3.6.1.1), encoded by 0000000.0.peg.1402 [g491].

Inositol phosphate metabolism
- H2O + 1D-myo-inositol 3-phosphate(2-) → myo-inositol + phosphate in the cytosol. myo-inositol 3-phosphatase (EC 3.1.3.25), encoded by 0000000.0.peg.1911 [g405].
- H2O + 1D-myo-inositol 4-phosphate(2-) → myo-inositol + phosphate in the cytosol. myo-inositol 4-phosphatase (EC 3.1.3.25), encoded by 0000000.0.peg.1911 [g405].

Nucleotides and nucleic acids
- dTTP + NAD+ → dTDP + H+ + NADP+ in the cytosol. NAD kinase (dTTP) (EC 2.7.1.23), encoded by 0000000.0.peg.1886 [g411].

Nicotinate and nicotinamide metabolism
- H+ + Nicotinate + 5-Phospho-alpha-D-ribose 1-diphosphate → Nicotinate D-ribonucleotide + Diphosphate in the cytosol. NAPRTase (EC 6.3.4.21), no gene assigned.

Vitamin B2 metabolism
- H2O + NMN → phosphate + N-Ribosylnicotinamide in the cytosol. 5-nucleotidase (dTMP) (EC 3.1.3.35, 3.1.3.5, 3.1.3.89), encoded by 0000000.0.peg.1434 [g432].

Nitrate Reduction Pathway
- 6 Ferricytochrome c + 2 H2O + Ammonium ⇌ 6 Ferrocytochrome C + 8 H+ + Nitrite in the cytosol. Cytochrome c nitrite reductase (EC 1.7.2.2), encoded by 0000000.0.peg.665 [g435].

Pyrimidine synthesis
- Orotate + 5-Phospho-alpha-D-ribose 1-diphosphate → Orotidine 5'-phosphate + Diphosphate in the cytosol. Orotidine-5'-phosphate pyrophosphate phosphoribosyltransferase (EC 2.4.2.10), encoded by 457398.5.peg.547 [g449].

aminophosphonate metabolism
- H2O + Phosphonoacetaldehyde → acetaldehyde + phosphate in the cytosol. phosphonoacetaldehyde hydrolase (EC 3.11.1.1), encoded by 0000000.0.peg.329 [g452].

Peptidoglycan Metabolism
- UDP-N-acetylmuramoyl-L-alanyl-gamma-D-glutamyl-L-lysyl-D-alanyl-D-alanine + Undecaprenyl phosphate → Undecaprenyl-diphospho-N-acetylmuramoyl-L-alanyl-gamma-D-glutamyl-L-lysyl-D-alanyl-D-alanine + UMP in the cytosol. phospho-N-acetylmuramoyl-pentapeptide-transferase (gamma-glutamate) (EC 2.7.8.13), encoded by 0000000.0.peg.2250 [g454].

TCA cycle
- ATP + Bicarbonate + pyruvate → ADP + H+ + Oxaloacetate + phosphate in the cytosol. pyruvate carboxylase (EC 6.4.1.1), encoded by 0000000.0.peg.1895 [g455].

Cofactor biosynthesis: Vitamin B12
- H+ + Precorrin 8 → Hydrogenobyrinate in the cytosol. precorrin-8X methylmutase (EC 5.4.1.2), encoded by 0000000.0.peg.677 [g172].

Gluconeogenesis
- H+ + lipoamide + pyruvate → S-Acetyldihydrolipoamide + CO2 in the cytosol. pyruvate dehydrogenase (lipoamide) (EC 1.2.4.1), no gene assigned.
- S-Acetyldihydrolipoamide + CoA ⇌ Acetyl-CoA + dihydrolipoamide in the cytosol. pyruvate dehydrogenase (dihydrolipoamide) reversible (EC 2.3.1.12), no gene assigned.

CoA Biosynthesis
- D-4'-Phosphopantothenate + ATP + L-cysteine → N-((R)-4-Phosphopantothenoyl)-L-cysteine + AMP + H+ + Diphosphate in the cytosol. phosphopantothenate-cysteine ligase (EC 3.1.3.4), encoded by 0000000.0.peg.3196 [g493].

Pentose and glucuronate interconversions
- L-Ribulose 5-phosphate ⇌ L-Xylulose 5-phosphate in the cytosol. L-ribulose-5-phosphate 3-epimerase (EC 5.1.3.22, 5.-.-.-), encoded by 457398.5.peg.989 [g520].
- H2O + 2 NAD+ + UDPglucose ⇌ 3 H+ + 2 NADH + UDP-D-glucuronate in the cytosol. UDPglucoseNAD+ oxidoreductase (EC 1.1.1.22), encoded by 0000000.0.peg.1182 [g605] or 0000000.0.peg.1305 [g606].

LIPOATE METABOLISM
- ATP + Lipoate ⇌ lipoyl-AMP(1-) + Diphosphate in the cytosol. RE1944 (EC 2.3.1.65), encoded by 0000000.0.peg.227 [g523].

Lipopolysaccharide biosynthesis
- Sedoheptulose 7-phosphate ⇌ D-Glycero-D-manno-heptose 7-phosphate in the cytosol. sedoheptulose 7-phosphate isomerase (reversible) (EC 5.3.1.-), encoded by 0000000.0.peg.1884 [g529].
- dTDP-4-dehydro-6-deoxy-L-mannose(2-) + H+ + NADPH ⇌ dTDP-L-rhamnose + NADP+ in the cytosol. dTDP-4-dehydrorhamnose reductase, reversible (EC 1.1.1.133), encoded by 0000000.0.peg.2952 [g567].

Nucleotides
- ATP + H+ + sulfate → 5'-adenylyl sulfate(2-) + Diphosphate in the cytosol. sulfate adenylyltransferase (EC 2.7.7.4), encoded by 0000000.0.peg.1145 [g530].

ROS Detoxification
- 2 H+ + 2 superoxide → Hydrogen peroxide + O2 in the cytosol. superoxide dismutase (EC 1.15.1.1), encoded by 0000000.0.peg.751 [g555].
- 2 Hydrogen peroxide → 2 H2O + O2 in the cytosol. hydrogen-peroxide:hydrogen-peroxide oxidoreductase EC:1.11.1.6, encoded by 0000000.0.peg.2790 [g716].

Alanine, aspartate and glutamate metabolism
- pyruvate + L-serine ⇌ L-alanine + 3-hydroxypyruvate in the cytosol. serine-pyruvate aminotransferase (EC 2.6.1.51), encoded by 0000000.0.peg.2158 [g66].

Cofactor and Prosthetic Group Metabolism
- Hydrogen peroxide + Reduced thioredoxin → 2 H2O + Oxidized thioredoxin in the cytosol. hydrogen peroxide reductase (thioredoxin) (EC 1.11.1.7), encoded by 0000000.0.peg.1255 [g572] or 0000000.0.peg.886 [g573].

Tryptophan metabolism
- C-(3-Indolyl)-glycerol 3-phosphate ⇌ Glyceraldehyde 3-phosphate + Indole in the cytosol. (1S,2R)-1-C-(indol-3-yl)glycerol 3-phosphate (EC 4.2.1.20), encoded by (457398.5.peg.131 [g589] or 457398.5.peg.2224 [g590]) and 457398.5.peg.2223 [g591].
- Indole + L-serine ⇌ H2O + L-tryptophan in the cytosol. Tryptophan synthase (indole), reversible (EC 4.2.1.20), encoded by (457398.5.peg.131 [g589] or 457398.5.peg.2224 [g590]) and 457398.5.peg.2223 [g591].

Ubiquinone Biosynthesis
- 2-Octaprenyl-6-methoxy-1,4-benzoquinone + S-Adenosyl-L-methionine → 2-Octaprenyl-3-methyl-6-methoxy-1,4-benzoquinone + S-Adenosyl-L-homocysteine + H+ in the cytosol. URFGTT (EC 2.1.1.-), encoded by 0000000.0.peg.1184 [g88].